Lactobacillus paraplantarum L-ZS9 (Tjmoutinho/Lactobacillus): Naphthalene degradation
Organism: Lactiplantibacillus paraplantarum
7 reactions and 5 genes.
The model file names no subsystems; reactions are grouped by the subsystem or pathway that their identifiers have in BiGG, VMH, KEGG or MetaCyc, so a group may be only a fragment of its pathway.

reaction | equation | compartment | EC | gene rule | PMID
rxn04723_c: rxn04723 | H2O + NAD + 3-Methylsalicylaldehyde <-> NADH + 2 H+ + 3-Methylsalicylate | cytosol | 1.2.1.- | 60520_._3_._peg_._2827 | -
rxn04736_c: (2-naphthyl)methanol:NAD+ oxidoreductase | NAD + (2-Naphthyl)methanol <-> NADH + H+ + 2-Naphthaldehyde | cytosol | 1.1.1.1 | 60520_._3_._peg_._146 or 60520_._3_._peg_._2161 or 60520_._3_._peg_._2437 or 60520_._3_._peg_._871 | -
rxn04737_c: rxn04737 | H2O + NAD + 2-Naphthaldehyde <-> NADH + 2 H+ + 2-Naphthoic acid | cytosol | 1.2.1.- | 60520_._3_._peg_._2827 | -
rxn02107_c: salicylaldehyde:NAD+ oxidoreductase | H2O + NAD + Salicylaldehyde <-> NADH + 2 H+ + SALC | cytosol | 1.2.1.-, 1.2.1.65 | 60520_._3_._peg_._2827 | -
rxn04726_c: 1-hydroxymethylnaphthalene:NAD+ oxidoreductase | NAD + 1-Naphthalenemethanol <-> NADH + H+ + 1-Naphthaldehyde | cytosol | 1.1.1.1 | 60520_._3_._peg_._146 or 60520_._3_._peg_._2161 or 60520_._3_._peg_._2437 or 60520_._3_._peg_._871 | -
rxn04727_c: rxn04727 | H2O + NAD + 1-Naphthaldehyde <-> NADH + 2 H+ + 1-Naphthoic acid | cytosol | 1.2.1.- | 60520_._3_._peg_._2827 | -
rxn04744_c: rxn04744 | H2O + NAD + 4-Hydroxymethylsalicylaldehyde <-> NADH + 2 H+ + 4-Hydroxymethylsalicylate | cytosol | 1.2.1.- | 60520_._3_._peg_._2827 | -

Genes: 60520_._3_._peg_._2827, 60520_._3_._peg_._146, 60520_._3_._peg_._2161, 60520_._3_._peg_._2437, 60520_._3_._peg_._871